A KEGG organism pathway
Organism: Paraglaciecola psychrophila (Prokaryotes > Bacteria > other Gammaproteobacteria > Paraglaciecola) (part 4 of 8)
Derived from the reference map by orthology, which does not show that the pathway is active here.

[Reaction sequence 48]
4. 4-Amino-5-hydroxymethyl-2-methylpyrimidine diphosphate + 4-Methyl-5-(2-phosphooxyethyl)thiazole <=> Thiamin monophosphate. 4-Amino-5-hydroxymethyl-2-methylpyrimidine diphosphate + 4-Methyl-5-(2-phosphooxyethyl)thiazole <=> Diphosphate + Thiamin monophosphate (R03223, EC 2.5.1.3). Catalysed by thiamine-phosphate pyrophosphorylase: thiE (C427_4774); hydroxymethylpyrimidine kinase / phosphomethylpyrimidine kinase / thiamine-phosphate diphosphorylase: C427_5287.

[Reaction sequence 49]
1. 1,6-Anhydro-N-acetyl-beta-muramate <=> N-Acetylmuramic acid 6-phosphate. ATP + 1,6-Anhydro-N-acetyl-beta-muramate + H2O <=> ADP + N-Acetylmuramic acid 6-phosphate (R12755, EC 2.7.1.170). Catalysed by anhydro-N-acetylmuramic acid kinase: anmK (C427_4301), anmK (C427_5122).
2. N-Acetylmuramic acid 6-phosphate <=> N-Acetylmuramate. N-Acetylmuramic acid 6-phosphate + H2O <=> N-Acetylmuramate + Orthophosphate (R11785, EC 3.1.3.105). Catalysed by N-acetyl-D-muramate 6-phosphate phosphatase: C427_2526.
3. N-Acetylmuramate <=> N-Acetylmuramic acid alpha-1-phosphate. N-Acetylmuramate + ATP <=> N-Acetylmuramic acid alpha-1-phosphate + ADP (R11024, EC 2.7.1.221). Catalysed by N-acetylmuramate 1-kinase: C427_0985.
4. N-Acetylmuramic acid alpha-1-phosphate <=> UDP-N-acetylmuramate. N-Acetylmuramic acid alpha-1-phosphate + UTP <=> UDP-N-acetylmuramate + Diphosphate (R11025, EC 2.7.7.99). Catalysed by N-acetyl-alpha-D-muramate 1-phosphate uridylyltransferase: C427_0986.

[Reaction sequence 50]
1. 3-Phospho-D-glycerate <=> 3-Phosphonooxypyruvate. 3-Phospho-D-glycerate + NAD+ <=> 3-Phosphonooxypyruvate + NADH + H+ (R01513, EC 1.1.1.95). Catalysed by D-3-phosphoglycerate dehydrogenase / 2-oxoglutarate reductase: C427_1491.
2. 3-Phosphonooxypyruvate <=> O-Phospho-L-serine. O-Phospho-L-serine + 2-Oxoglutarate <=> 3-Phosphonooxypyruvate + L-Glutamate (R04173, EC 2.6.1.52). Catalysed by phosphoserine aminotransferase: C427_0844, C427_2530.
3. O-Phospho-L-serine <=> L-Serine. O-Phospho-L-serine + H2O <=> L-Serine + Orthophosphate (R00582, EC 3.1.3.3). Catalysed by phosphoserine phosphatase: C427_3892.

[Reaction sequence 51]
1. L-Glutamate <=> L-Glutamyl 5-phosphate. ATP + L-Glutamate <=> ADP + L-Glutamyl 5-phosphate (R00239, EC 2.7.2.11). Catalysed by glutamate 5-kinase: C427_1083, C427_1482, C427_5574.
2. L-Glutamyl 5-phosphate <=> L-Glutamate 5-semialdehyde. L-Glutamate 5-semialdehyde + Orthophosphate + NADP+ <=> L-Glutamyl 5-phosphate + NADPH + H+ (R03313, EC 1.2.1.41). Catalysed by glutamate-5-semialdehyde dehydrogenase: C427_1483, proA (C427_5573).
3. L-Glutamate 5-semialdehyde <=> (S)-1-Pyrroline-5-carboxylate. L-Glutamate 5-semialdehyde <=> (S)-1-Pyrroline-5-carboxylate + H2O (R03314). Non-enzymatic.
4. (S)-1-Pyrroline-5-carboxylate <=> L-Proline. L-Proline + NADP+ <=> (S)-1-Pyrroline-5-carboxylate + NADPH + H+ (R01251, EC 1.5.1.2). Catalysed by pyrroline-5-carboxylate reductase: C427_0850.

[Reaction sequence 52]
1. Choline <=> Betaine aldehyde. Choline + Acceptor <=> Betaine aldehyde + Reduced acceptor (R01025, EC 1.1.99.1). Catalysed by choline dehydrogenase: C427_1065.
2. Betaine aldehyde <=> Betaine. Betaine aldehyde + NAD+ + H2O <=> Betaine + NADH + 2 H+ (R02565, EC 1.2.1.8). Catalysed by betaine-aldehyde dehydrogenase: C427_1066. Alternatively: Betaine aldehyde + NADP+ + H2O <=> Betaine + NADPH + 2 H+ (R02566, EC 1.2.1.8). Catalysed by betaine-aldehyde dehydrogenase: C427_1066.

[Reaction sequence 53]
1. Carbamoyl phosphate + L-Ornithine <=> L-Citrulline. Carbamoyl phosphate + L-Ornithine <=> Orthophosphate + L-Citrulline (R01398, EC 2.1.3.3). Catalysed by ornithine carbamoyltransferase: C427_4545.
2. L-Citrulline + L-Aspartate <=> N-(L-Arginino)succinate. ATP + L-Citrulline + L-Aspartate <=> AMP + Diphosphate + N-(L-Arginino)succinate (R01954, EC 6.3.4.5). Catalysed by argininosuccinate synthase: C427_4546.
3. N-(L-Arginino)succinate <=> L-Arginine + Fumarate. N-(L-Arginino)succinate <=> Fumarate + L-Arginine (R01086, EC 4.3.2.1). Catalysed by argininosuccinate lyase: C427_4547.

[Reaction sequence 54]
1. D-Fructose 6-phosphate <=> D-Mannose 6-phosphate. D-Mannose 6-phosphate <=> D-Fructose 6-phosphate (R00772, EC 5.3.1.8). Catalysed by mannose-6-phosphate isomerase: cpsB (C427_1633).
2. D-Mannose 6-phosphate <=> D-Mannose 1-phosphate (R01818, EC 5.4.2.8). Catalysed by phosphomannomutase: C427_1040, C427_3488.
3. D-Mannose 1-phosphate <=> GDP-mannose. GTP + D-Mannose 1-phosphate <=> Diphosphate + GDP-mannose (R00885, EC 2.7.7.13). Catalysed by mannose-1-phosphate guanylyltransferase: C427_1038, manC-1 (C427_1631), manC-1 (C427_1632), C427_3489.

[Reaction sequence 55]
1. L-Serine <=> O-Acetyl-L-serine. L-Serine + Acetyl-CoA <=> O-Acetyl-L-serine + CoA (R00586, EC 2.3.1.30). Catalysed by serine O-acetyltransferase: C427_4118, C427_5257.
2. O-Acetyl-L-serine + Hydrogen sulfide <=> L-Cysteine. O-Acetyl-L-serine + Hydrogen sulfide <=> L-Cysteine + Acetate (R00897, EC 2.5.1.47). Catalysed by cysteine synthase: C427_2972.

[Reaction sequence 56 (genes listed for only part of it)]
1. Dimethylallyl diphosphate + Isopentenyl diphosphate <=> Geranyl diphosphate. Dimethylallyl diphosphate + Isopentenyl diphosphate <=> Diphosphate + Geranyl diphosphate (R01658, EC 2.5.1.1). Catalysed by farnesyl diphosphate synthase: C427_3867.
2. Geranyl diphosphate + Isopentenyl diphosphate <=> trans,trans-Farnesyl diphosphate. Geranyl diphosphate + Isopentenyl diphosphate <=> Diphosphate + trans,trans-Farnesyl diphosphate (R02003, EC 2.5.1.10). Catalysed by farnesyl diphosphate synthase: C427_3867.
3. trans,trans-Farnesyl diphosphate + Isopentenyl diphosphate <=> Geranylgeranyl diphosphate. Reaction R02061. No gene is listed for this step.

[Reaction sequence 57]
1. L-Glutamate <=> gamma-L-Glutamyl-L-cysteine. ATP + L-Glutamate + L-Cysteine <=> ADP + Orthophosphate + gamma-L-Glutamyl-L-cysteine (R00894, EC 6.3.2.2). Catalysed by glutamate---cysteine ligase: C427_3574.
2. gamma-L-Glutamyl-L-cysteine <=> Glutathione. ATP + gamma-L-Glutamyl-L-cysteine + Glycine <=> ADP + Orthophosphate + Glutathione (R00497, EC 6.3.2.3). Catalysed by glutathione synthase: C427_4242.

[Reaction sequence 58]
1. Acetyl-CoA <=> Acetyl phosphate. Acetyl-CoA + Orthophosphate <=> CoA + Acetyl phosphate (R00230, EC 2.3.1.8). Catalysed by phosphate acetyltransferase: C427_2021.
2. Acetyl phosphate <=> Acetate. ATP + Acetate <=> ADP + Acetyl phosphate (R00315, EC 2.7.2.1). Catalysed by acetate kinase: C427_2022.

[Reaction sequence 59]
1. Starch <=> D-Glucose 1-phosphate. Starch + Orthophosphate <=> Amylose + D-Glucose 1-phosphate (R02111, EC 2.4.1.1). Catalysed by glycogen phosphorylase: C427_3208; 4-alpha-glucanotransferase: malQ (C427_1857), malQ (C427_1858); pullulanase: C427_2238.
2. D-Glucose 1-phosphate <=> D-Glucose 6-phosphate (R08639, EC 5.4.2.2). Catalysed by phosphoglucomutase: C427_3209.

[Reaction sequence 60]
1. L-Proline <=> (S)-1-Pyrroline-5-carboxylate. L-Proline + Quinone <=> (S)-1-Pyrroline-5-carboxylate + Hydroquinone (R01253, EC 1.5.5.2). Catalysed by RHH-type transcriptional regulator, proline utilization regulon repressor / proline dehydrogenase / delta 1-pyrroline-5-carboxylate dehydrogenase: C427_2282, C427_3163.
2. (S)-1-Pyrroline-5-carboxylate <=> L-Glutamate 5-semialdehyde. L-Glutamate 5-semialdehyde <=> (S)-1-Pyrroline-5-carboxylate + H2O (R03314). Non-enzymatic.
3. L-Glutamate 5-semialdehyde <=> L-Glutamate. L-Glutamate 5-semialdehyde + NADP+ + H2O <=> L-Glutamate + NADPH + H+ (R13148, EC 1.2.1.88). Catalysed by RHH-type transcriptional regulator, proline utilization regulon repressor / proline dehydrogenase / delta 1-pyrroline-5-carboxylate dehydrogenase: C427_2282, C427_3163.

[Reaction sequence 61]
1. GDP-mannose <=> GDP-4-dehydro-6-deoxy-D-mannose. GDP-mannose <=> GDP-4-dehydro-6-deoxy-D-mannose + H2O (R00888, EC 4.2.1.47). Catalysed by GDPmannose 4,6-dehydratase: C427_1057.
2. GDP-4-dehydro-6-deoxy-D-mannose <=> GDP-L-fucose. GDP-L-fucose + NADP+ <=> GDP-4-dehydro-6-deoxy-D-mannose + NADPH + H+ (R05692, EC 1.1.1.271). Catalysed by GDP-L-fucose synthase: C427_1059.

[Reaction sequence 62]
1. UDP-glucose <=> UDP-glucuronate. UDP-glucose + H2O + 2 NAD+ <=> UDP-glucuronate + 2 NADH + 2 H+ (R00286, EC 1.1.1.22). Catalysed by UDPglucose 6-dehydrogenase: C427_1043, C427_1654.
2. UDP-glucuronate <=> UDP-D-galacturonate (R01385, EC 5.1.3.6). Catalysed by UDP-glucuronate 4-epimerase: C427_4161.

[Reaction sequence 63 (genes listed for only part of it)]
1. CO2 + D-Ribulose 1,5-bisphosphate <=> 3-Phospho-D-glycerate. Reaction R00024. No gene is listed for this step.
2. 3-Phospho-D-glycerate <=> 3-Phospho-D-glyceroyl phosphate. Reaction R01512 (pgk), as in step 7 of reaction sequence 9.
3. 3-Phospho-D-glyceroyl phosphate <=> D-Glyceraldehyde 3-phosphate. Reaction R01061 (C427_1856, C427_1863), as in step 6 of reaction sequence 9.
4. D-Glyceraldehyde 3-phosphate <=> Glycerone phosphate. Reaction R01015 (C427_3463), as in step 5 of reaction sequence 9.
5. D-Glyceraldehyde 3-phosphate + Glycerone phosphate <=> D-Fructose 1,6-bisphosphate. Reaction R01068 (C427_1514), as in step 4 of reaction sequence 9.
6. D-Fructose 1,6-bisphosphate <=> D-Fructose 6-phosphate. Reaction R00762 (C427_5274), as in step 8 of reaction sequence 17.
7. D-Fructose 6-phosphate + D-Glyceraldehyde 3-phosphate <=> D-Erythrose 4-phosphate + D-Xylulose 5-phosphate. Reaction R01067 (C427_1511), as in step 8 of reaction sequence 4.
8. D-Erythrose 4-phosphate + Glycerone phosphate <=> Sedoheptulose 1,7-bisphosphate. Sedoheptulose 1,7-bisphosphate <=> Glycerone phosphate + D-Erythrose 4-phosphate (R01829, EC 4.1.2.13). Catalysed by fructose-bisphosphate aldolase, class I: C427_1514.
9. From the product of step 7: D-Erythrose 4-phosphate + D-Fructose 6-phosphate <=> Sedoheptulose 7-phosphate + D-Glyceraldehyde 3-phosphate. Reaction R08575 (C427_0715), as in step 7 of reaction sequence 4.
10. From the product of step 8: Sedoheptulose 1,7-bisphosphate <=> Sedoheptulose 7-phosphate. Reaction R01845. No gene is listed for this step.
11. Sedoheptulose 7-phosphate + D-Glyceraldehyde 3-phosphate <=> D-Ribose 5-phosphate + D-Xylulose 5-phosphate. Reaction R01641 (C427_1511), as in step 6 of reaction sequence 4.
12. D-Ribose 5-phosphate <=> D-Ribulose 5-phosphate. Reaction R01056 (C427_0936), as in step 5 of reaction sequence 4.
13. From the product of step 11: D-Xylulose 5-phosphate <=> D-Ribulose 5-phosphate. Reaction R01529 (C427_5046), as in step 4 of reaction sequence 4.
14. D-Ribulose 5-phosphate <=> D-Ribulose 1,5-bisphosphate. ATP + D-Ribulose 5-phosphate <=> ADP + D-Ribulose 1,5-bisphosphate (R01523, EC 2.7.1.19). Catalysed by phosphoribulokinase: C427_5493.

[Reaction sequence 64 (genes listed for only part of it)]
1. UDP-N-acetyl-alpha-D-glucosamine <=> UDP-3-O-(3-hydroxytetradecanoyl)-N-acetylglucosamine. (3R)-3-Hydroxytetradecanoyl-[acyl-carrier protein] + UDP-N-acetyl-alpha-D-glucosamine <=> Acyl-carrier protein + UDP-3-O-(3-hydroxytetradecanoyl)-N-acetylglucosamine (R04567, EC 2.3.1.129). Catalysed by UDP-N-acetylglucosamine acyltransferase: C427_4091.
2. UDP-3-O-(3-hydroxytetradecanoyl)-N-acetylglucosamine <=> UDP-3-O-(3-hydroxytetradecanoyl)-D-glucosamine. UDP-3-O-(3-hydroxytetradecanoyl)-N-acetylglucosamine + H2O <=> UDP-3-O-(3-hydroxytetradecanoyl)-D-glucosamine + Acetate (R04587, EC 3.5.1.108). Catalysed by UDP-3-O-[3-hydroxymyristoyl] N-acetylglucosamine deacetylase: lpxC (C427_0926).
3. UDP-3-O-(3-hydroxytetradecanoyl)-D-glucosamine <=> UDP-2,3-bis(3-hydroxytetradecanoyl)glucosamine. UDP-3-O-(3-hydroxytetradecanoyl)-D-glucosamine + (3R)-3-Hydroxytetradecanoyl-[acyl-carrier protein] <=> UDP-2,3-bis(3-hydroxytetradecanoyl)glucosamine + Acyl-carrier protein (R04550, EC 2.3.1.191). Catalysed by UDP-3-O-[3-hydroxymyristoyl] glucosamine N-acyltransferase: C427_4093.
4. UDP-2,3-bis(3-hydroxytetradecanoyl)glucosamine <=> Lipid X. UDP-2,3-bis(3-hydroxytetradecanoyl)glucosamine + H2O <=> UMP + Lipid X (R04549, EC 3.6.1.54). Catalysed by UDP-2,3-diacylglucosamine hydrolase: C427_2042.
5. UDP-2,3-bis(3-hydroxytetradecanoyl)glucosamine + Lipid X <=> Lipid A disaccharide. UDP-2,3-bis(3-hydroxytetradecanoyl)glucosamine + Lipid X <=> UDP + Lipid A disaccharide (R04606, EC 2.4.1.182). Catalysed by lipid-A-disaccharide synthase: C427_4090.
6. Lipid A disaccharide <=> 2,3,2'3'-Tetrakis(3-hydroxytetradecanoyl)-D-glucosaminyl-1,6-beta-D-glucosamine 1,4'-bisphosphate. ATP + Lipid A disaccharide <=> ADP + 2,3,2'3'-Tetrakis(3-hydroxytetradecanoyl)-D-glucosaminyl-1,6-beta-D-glucosamine 1,4'-bisphosphate (R04657, EC 2.7.1.130). Catalysed by tetraacyldisaccharide 4'-kinase: C427_3188.
7. 2,3,2'3'-Tetrakis(3-hydroxytetradecanoyl)-D-glucosaminyl-1,6-beta-D-glucosamine 1,4'-bisphosphate <=> 3-Deoxy-D-manno-octulosonyl-lipid IV(A). 2,3,2'3'-Tetrakis(3-hydroxytetradecanoyl)-D-glucosaminyl-1,6-beta-D-glucosamine 1,4'-bisphosphate + CMP-3-deoxy-D-manno-octulosonate <=> 3-Deoxy-D-manno-octulosonyl-lipid IV(A) + CMP (R04658, EC 2.4.99.12). Catalysed by 3-deoxy-D-manno-octulosonic-acid transferase: C427_0072.
8. 3-Deoxy-D-manno-octulosonyl-lipid IV(A) <=> KDO2-lipid IVA. 3-Deoxy-D-manno-octulosonyl-lipid IV(A) + CMP-3-deoxy-D-manno-octulosonate <=> KDO2-lipid IVA + CMP (R05074, EC 2.4.99.13). Catalysed by 3-deoxy-D-manno-octulosonic-acid transferase: C427_0072.
9. KDO2-lipid IVA <=> Lauroyl-KDO2-lipid IV(A). Dodecanoyl-[acyl-carrier protein] + KDO2-lipid IVA <=> Lauroyl-KDO2-lipid IV(A) + Acyl-carrier protein (R05146, EC 2.3.1.241). Catalysed by Kdo2-lipid IVA lauroyltransferase/acyltransferase: C427_4466.
10. Lauroyl-KDO2-lipid IV(A) <=> KDO2-lipid A. Reaction R05075. No gene is listed for this step.

[Reaction sequence 65 (genes listed for only part of it)]
1. L-Aspartate <=> 4-Phospho-L-aspartate. Reaction R00480 (C427_1276, C427_0708), as in step 1 of reaction sequence 10.
2. 4-Phospho-L-aspartate <=> L-Aspartate 4-semialdehyde. Reaction R02291 (C427_1426), as in step 2 of reaction sequence 10.
3. L-Aspartate 4-semialdehyde <=> L-Homoserine. Reaction R01773 (C427_0708), as in step 3 of reaction sequence 23. Alternatively: Reaction R01775 (C427_0708), as in step 3 of reaction sequence 23.
4. L-Homoserine <=> O-Succinyl-L-homoserine. Succinyl-CoA + L-Homoserine <=> CoA + O-Succinyl-L-homoserine (R01777, EC 2.3.1.46). Catalysed by homoserine O-acetyltransferase/O-succinyltransferase: C427_3169; homoserine O-succinyltransferase/O-acetyltransferase: C427_3641.
5. O-Succinyl-L-homoserine <=> L-Cystathionine. Reaction R03260. No gene is listed for this step.
6. From the product of step 3: L-Homoserine <=> O-Phospho-L-homoserine. Reaction R01771 (C427_0709), as in step 4 of reaction sequence 23.
7. O-Phospho-L-homoserine <=> L-Cystathionine. Reaction R13363. No gene is listed for this step.
8. L-Cystathionine <=> L-Homocysteine. L-Cystathionine + H2O <=> L-Homocysteine + Ammonia + Pyruvate (R01286, EC 4.4.1.13). Catalysed by cysteine-S-conjugate beta-lyase: C427_4835.
9. L-Homocysteine <=> L-Methionine. 5-Methyltetrahydrofolate + L-Homocysteine <=> Tetrahydrofolate + L-Methionine (R00946, EC 2.1.1.13). Catalysed by 5-methyltetrahydrofolate--homocysteine methyltransferase: C427_3639. Alternatively: 5-Methyltetrahydropteroyltri-L-glutamate + L-Homocysteine <=> Tetrahydropteroyltri-L-glutamate + L-Methionine (R04405, EC 2.1.1.14). Catalysed by 5-methyltetrahydropteroyltriglutamate--homocysteine methyltransferase: metE (C427_2194).

[Reaction sequence 66 (genes listed for only part of it)]
1. L-Glutamate <=> L-Glutamyl-tRNA(Glu). tRNA(Glu) + L-Glutamate + ATP <=> L-Glutamyl-tRNA(Glu) + Diphosphate + AMP (R05578, EC 6.1.1.17). Catalysed by glutamyl-tRNA synthetase: C427_4017.
2. L-Glutamyl-tRNA(Glu) <=> (S)-4-Amino-5-oxopentanoate. L-Glutamyl-tRNA(Glu) + NADPH + H+ <=> (S)-4-Amino-5-oxopentanoate + tRNA(Glu) + NADP+ (R04109, EC 1.2.1.70). Catalysed by glutamyl-tRNA reductase: C427_3246.
3. (S)-4-Amino-5-oxopentanoate <=> 5-Aminolevulinate. 5-Aminolevulinate <=> (S)-4-Amino-5-oxopentanoate (R02272, EC 5.4.3.8). Catalysed by glutamate-1-semialdehyde 2,1-aminomutase: C427_0435, C427_4814.
4. 5-Aminolevulinate <=> Porphobilinogen. 2 5-Aminolevulinate <=> Porphobilinogen + 2 H2O (R00036, EC 4.2.1.24). Catalysed by porphobilinogen synthase: C427_0163.
5. Porphobilinogen <=> Hydroxymethylbilane. 4 Porphobilinogen + H2O <=> Hydroxymethylbilane + 4 Ammonia (R00084, EC 2.5.1.61). Catalysed by hydroxymethylbilane synthase: hemC (C427_0332).
6. Hydroxymethylbilane <=> Uroporphyrinogen III. Reaction R03165. No gene is listed for this step.
7. Uroporphyrinogen III <=> Coproporphyrinogen III. Uroporphyrinogen III <=> Coproporphyrinogen III + 4 CO2 (R03197, EC 4.1.1.37). Catalysed by uroporphyrinogen decarboxylase: C427_5270.
8. Coproporphyrinogen III <=> Protoporphyrinogen IX. Coproporphyrinogen III + Oxygen <=> Protoporphyrinogen IX + 2 CO2 + 2 H2O (R03220, EC 1.3.3.3). Catalysed by coproporphyrinogen III oxidase: C427_0026.
9. Protoporphyrinogen IX <=> Protoporphyrin. Protoporphyrinogen IX + 3 Acceptor <=> Protoporphyrin + 3 Reduced acceptor (R12605, EC 1.3.99.-). Catalysed by protoporphyrinogen IX oxidase: C427_5058.
10. Protoporphyrin <=> Heme. Protoporphyrin + Fe2+ <=> Heme + 2 H+ (R00310, EC 4.98.1.1). Catalysed by protoporphyrin/coproporphyrin ferrochelatase: hemH (C427_0492).

[Reaction sequence 67 (genes listed for only part of it)]
1. Acetyl-CoA <=> Pyruvate. Reaction R01196 or R10866. No gene is listed for this step.
2. Pyruvate <=> Phosphoenolpyruvate. ATP + Pyruvate + H2O <=> AMP + Phosphoenolpyruvate + Orthophosphate (R00199, EC 2.7.9.2). Catalysed by pyruvate, water dikinase: C427_1992.
3. Phosphoenolpyruvate <=> Oxaloacetate. Orthophosphate + Oxaloacetate <=> H2O + Phosphoenolpyruvate + CO2 (R00345, EC 4.1.1.31). Catalysed by phosphoenolpyruvate carboxylase: C427_4843.
4. Oxaloacetate <=> (S)-Malate. Reaction R00342 (C427_5153), as in step 10 of reaction sequence 5.
5. (S)-Malate <=> Fumarate. Reaction R01082 (C427_3278, C427_2875, C427_4592), as in step 9 of reaction sequence 5.
6. Fumarate <=> Succinate. Reaction R02164 (sdhA, C427_2226, C427_2223, C427_2224), as in step 8 of reaction sequence 5.
7. Succinate <=> Succinyl-CoA. Reaction R00405 (sucD, C427_2229), as in step 7 of reaction sequence 5.
8. Succinyl-CoA <=> 2-Oxoglutarate. Reaction R01197. No gene is listed for this step.
9. 2-Oxoglutarate <=> Isocitrate. Reaction R00267 (C427_2009), as in step 3 of reaction sequence 5.
10. Isocitrate <=> cis-Aconitate. Reaction R01900 (C427_2300, C427_1272, C427_1273), as in step 2 of reaction sequence 5.
11. cis-Aconitate <=> Citrate. Reaction R01325 (C427_2300, C427_1272, C427_1273), as in step 2 of reaction sequence 5.
12. Citrate <=> (3S)-Citryl-CoA. Reaction R01322. No gene is listed for this step.
13. (3S)-Citryl-CoA <=> Oxaloacetate + Acetyl-CoA. Reaction R00354. No gene is listed for this step.

[Reaction sequence 68 (genes listed for only part of it)]
1. Sulfur-carrier protein <=> Adenylyl-[sulfur-carrier protein]. Sulfur-carrier protein + ATP <=> Adenylyl-[sulfur-carrier protein] + Diphosphate (R07459, EC 2.7.7.73). Catalysed by sulfur carrier protein ThiS adenylyltransferase: C427_5286.
2. Adenylyl-[sulfur-carrier protein] <=> Thiocarboxy-[sulfur-carrier protein]. Reaction R07461. No gene is listed for this step.
3. New starting compound: L-Tyrosine <=> Iminoglycine. L-Tyrosine + S-Adenosyl-L-methionine + Reduced acceptor <=> Iminoglycine + 4-Cresol + 5'-Deoxyadenosine + L-Methionine + Acceptor (R10246, EC 4.1.99.19). Catalysed by 2-iminoacetate synthase: thiH (C427_5283).
4. 1-Deoxy-D-xylulose 5-phosphate + Iminoglycine + Thiocarboxy-[sulfur-carrier protein] <=> 2-[(2R,5Z)-2-Carboxy-4-methylthiazol-5(2H)-ylidene]ethyl phosphate. 1-Deoxy-D-xylulose 5-phosphate + Iminoglycine + Thiocarboxy-[sulfur-carrier protein] <=> 2-[(2R,5Z)-2-Carboxy-4-methylthiazol-5(2H)-ylidene]ethyl phosphate + Sulfur-carrier protein + 2 H2O (R10247, EC 2.8.1.10). Catalysed by thiazole synthase: C427_5284.
5. 2-[(2R,5Z)-2-Carboxy-4-methylthiazol-5(2H)-ylidene]ethyl phosphate <=> 2-(2-Carboxy-4-methylthiazol-5-yl)ethyl phosphate. Reaction R09977. No gene is listed for this step.
6. New starting compound: Aminoimidazole ribotide <=> 4-Amino-2-methyl-5-(phosphooxymethyl)pyrimidine. Aminoimidazole ribotide + S-Adenosyl-L-methionine <=> 4-Amino-2-methyl-5-(phosphooxymethyl)pyrimidine + 5'-Deoxyadenosine + L-Methionine + Formate + CO (R03472, EC 4.1.99.17). Catalysed by phosphomethylpyrimidine synthase: C427_5288.
7. 4-Amino-2-methyl-5-(phosphooxymethyl)pyrimidine <=> 4-Amino-5-hydroxymethyl-2-methylpyrimidine diphosphate. Reaction R04509 (C427_4768, C427_5287), as in step 3 of reaction sequence 48.
8. 4-Amino-5-hydroxymethyl-2-methylpyrimidine diphosphate + 2-(2-Carboxy-4-methylthiazol-5-yl)ethyl phosphate <=> Thiamin monophosphate. 4-Amino-5-hydroxymethyl-2-methylpyrimidine diphosphate + 2-(2-Carboxy-4-methylthiazol-5-yl)ethyl phosphate <=> Thiamin monophosphate + Diphosphate + CO2 (R10712, EC 2.5.1.3). Catalysed by thiamine-phosphate pyrophosphorylase: thiE; hydroxymethylpyrimidine kinase / phosphomethylpyrimidine kinase / thiamine-phosphate diphosphorylase: C427_5287.
9. Thiamin monophosphate <=> Thiamin diphosphate. ATP + Thiamin monophosphate <=> ADP + Thiamin diphosphate (R00617, EC 2.7.4.16). Catalysed by thiamine-monophosphate kinase: C427_3874.

[Reaction sequence 69 (genes listed for only part of it)]
1. Chorismate <=> 4-Hydroxybenzoate. 4-Hydroxybenzoate + Pyruvate <=> Chorismate (R01302, EC 4.1.3.40). Catalysed by chorismate lyase: C427_0102.
2. 4-Hydroxybenzoate + all-trans-Polyprenyl diphosphate <=> 4-Hydroxy-3-polyprenylbenzoate. all-trans-Polyprenyl diphosphate + 4-Hydroxybenzoate <=> 4-Hydroxy-3-polyprenylbenzoate + Diphosphate (R05000, EC 2.5.1.39). Catalysed by 4-hydroxybenzoate polyprenyltransferase: C427_0103.
3. 4-Hydroxy-3-polyprenylbenzoate <=> 2-Polyprenylphenol. Reaction R04985. No gene is listed for this step.
4. 2-Polyprenylphenol <=> 2-Polyprenyl-6-hydroxyphenol. 2-Polyprenylphenol + NADPH + H+ + Oxygen <=> 2-Polyprenyl-6-hydroxyphenol + NADP+ + H2O (R08768, EC 1.14.13.240). Catalysed by 2-polyprenylphenol 6-hydroxylase: C427_0945.
5. 2-Polyprenyl-6-hydroxyphenol <=> 2-Polyprenyl-6-methoxyphenol. 2-Polyprenyl-6-hydroxyphenol + S-Adenosyl-L-methionine <=> 2-Polyprenyl-6-methoxyphenol + S-Adenosyl-L-homocysteine (R08769, EC 2.1.1.222). Catalysed by 2-polyprenyl-6-hydroxyphenyl methylase / 3-demethylubiquinone-9 3-methyltransferase: C427_2527, C427_3328.
6. 2-Polyprenyl-6-methoxyphenol <=> 2-Methoxy-6-all-trans-polyprenyl-1,4-benzoquinol. Reaction R12658. No gene is listed for this step.
7. 2-Methoxy-6-all-trans-polyprenyl-1,4-benzoquinol <=> 5-Methoxy-2-methyl-3-(all-trans-polyprenyl)benzene-1,4-diol. S-Adenosyl-L-methionine + 2-Methoxy-6-all-trans-polyprenyl-1,4-benzoquinol <=> S-Adenosyl-L-homocysteine + 5-Methoxy-2-methyl-3-(all-trans-polyprenyl)benzene-1,4-diol (R09737, EC 2.1.1.201). Catalysed by demethylmenaquinone methyltransferase / 2-methoxy-6-polyprenyl-1,4-benzoquinol methylase: C427_0173.
8. 5-Methoxy-2-methyl-3-(all-trans-polyprenyl)benzene-1,4-diol <=> 3-Demethylubiquinol. 5-Methoxy-2-methyl-3-(all-trans-polyprenyl)benzene-1,4-diol + Reduced acceptor + Oxygen <=> 3-Demethylubiquinol + Acceptor + H2O (R12067, EC 1.14.99.60). Catalysed by 3-demethoxyubiquinol 3-hydroxylase: C427_3266; 3-demethoxyubiquinol 3-hydroxylase: C427_1263.
9. 3-Demethylubiquinol <=> Ubiquinol. S-Adenosyl-L-methionine + 3-Demethylubiquinol <=> S-Adenosyl-L-homocysteine + Ubiquinol (R12657, EC 2.1.1.64). Catalysed by 2-polyprenyl-6-hydroxyphenyl methylase / 3-demethylubiquinone-9 3-methyltransferase: C427_2527, C427_3328.

[Reaction sequence 70 (genes listed for only part of it)]
1. D-Ribulose 1,5-bisphosphate <=> 2-Phosphoglycolate + 3-Phospho-D-glycerate. Reaction R03140. No gene is listed for this step.
2. 2-Phosphoglycolate <=> Glycolate. 2-Phosphoglycolate + H2O <=> Glycolate + Orthophosphate (R01334, EC 3.1.3.18). Catalysed by phosphoglycolate phosphatase: C427_2798.
3. Glycolate + Oxygen <=> Glyoxylate + Hydrogen peroxide. Reaction R00475. No gene is listed for this step.
4. Hydrogen peroxide => Oxygen. Reaction R00009. No gene is listed for this step.
5. From the product of step 3: Glyoxylate + L-Glutamate <=> 2-Oxoglutarate + Glycine. Glycine + 2-Oxoglutarate <=> Glyoxylate + L-Glutamate (R00372, EC 2.6.1.44). Catalysed by alanine-glyoxylate transaminase / serine-glyoxylate transaminase / serine-pyruvate transaminase: C427_1303, C427_2940.
* Alternative to step 5: Glyoxylate <=> Glycine. L-Alanine + Glyoxylate <=> Pyruvate + Glycine (R00369, EC 2.6.1.44). Catalysed by alanine-glyoxylate transaminase / serine-glyoxylate transaminase / serine-pyruvate transaminase: C427_1303, C427_2940.
6. Glycine <=> L-Serine. Reaction R00945 (C427_3883), as in step 1 of reaction sequence 37.
7. L-Serine + Glyoxylate <=> Hydroxypyruvate + Glycine (R00588, EC 2.6.1.45). Catalysed by alanine-glyoxylate transaminase / serine-glyoxylate transaminase / serine-pyruvate transaminase: C427_1303, C427_2940.
8. Hydroxypyruvate <=> D-Glycerate. Reaction R01388 or R01392. No gene is listed for this step.
9. D-Glycerate <=> 3-Phospho-D-glycerate. ATP + D-Glycerate <=> ADP + 3-Phospho-D-glycerate (R01514, EC 2.7.1.31). Catalysed by D-glycerate 3-kinase: C427_3013.
10. From the product of step 7: Glycine <=> Ammonia. Reaction R01221 (C427_4455, C427_1450, gcvT, C427_4456), as in step 4 of reaction sequence 40.

[Reaction sequence 71 (genes listed for only part of it)]
1. L-Glutamyl-tRNA(Glu) <=> (S)-4-Amino-5-oxopentanoate. Reaction R04109 (C427_3246), as in step 2 of reaction sequence 66.
2. (S)-4-Amino-5-oxopentanoate <=> 5-Aminolevulinate. Reaction R02272 (C427_0435, C427_4814), as in step 3 of reaction sequence 66.
3. 5-Aminolevulinate <=> Porphobilinogen. Reaction R00036 (C427_0163), as in step 4 of reaction sequence 66.
4. Porphobilinogen <=> Hydroxymethylbilane. Reaction R00084 (hemC), as in step 5 of reaction sequence 66.
5. Hydroxymethylbilane <=> Uroporphyrinogen III. Reaction R03165. No gene is listed for this step.
6. Uroporphyrinogen III <=> Precorrin 2. 2 S-Adenosyl-L-methionine + Uroporphyrinogen III <=> 2 S-Adenosyl-L-homocysteine + Precorrin 2 (R03194, EC 2.1.1.107). Catalysed by uroporphyrin-III C-methyltransferase / precorrin-2 dehydrogenase / sirohydrochlorin ferrochelatase: C427_0375; uroporphyrin-III C-methyltransferase: C427_2632; uroporphyrin-III C-methyltransferase: C427_0335.
7. Precorrin 2 <=> Sirohydrochlorin. Precorrin 2 + NAD+ <=> Sirohydrochlorin + NADH + H+ (R03947, EC 1.3.1.76). Catalysed by uroporphyrin-III C-methyltransferase / precorrin-2 dehydrogenase / sirohydrochlorin ferrochelatase: C427_0375.
8. Sirohydrochlorin <=> Siroheme. Siroheme + 2 H+ <=> Fe2+ + Sirohydrochlorin (R02864, EC 4.99.1.4). Catalysed by uroporphyrin-III C-methyltransferase / precorrin-2 dehydrogenase / sirohydrochlorin ferrochelatase: C427_0375.

[Reaction sequence 72 (genes listed for only part of it)]
1. GTP <=> Formamidopyrimidine nucleoside triphosphate. Reaction R00428 (C427_5060, C427_2263), as in step 1 of reaction sequence 3.
2. Formamidopyrimidine nucleoside triphosphate <=> 2,5-Diaminopyrimidine nucleoside triphosphate. Reaction R05046 (C427_5060, C427_2263), as in step 2 of reaction sequence 3.
3. 2,5-Diaminopyrimidine nucleoside triphosphate <=> 2,5-Diamino-6-(5'-triphosphoryl-3',4'-trihydroxy-2'-oxopentyl)-amino-4-oxopyrimidine. Reaction R05048 (C427_5060, C427_2263), as in step 3 of reaction sequence 3.
4. 2,5-Diamino-6-(5'-triphosphoryl-3',4'-trihydroxy-2'-oxopentyl)-amino-4-oxopyrimidine <=> 7,8-Dihydroneopterin 3'-triphosphate. Reaction R04639 (C427_5060, C427_2263), as in step 4 of reaction sequence 3.
5. 7,8-Dihydroneopterin 3'-triphosphate <=> 6-Carboxy-5,6,7,8-tetrahydropterin. Reaction R09959. No gene is listed for this step.
6. 6-Carboxy-5,6,7,8-tetrahydropterin <=> 7-Carboxy-7-carbaguanine. 6-Carboxy-5,6,7,8-tetrahydropterin <=> 7-Carboxy-7-carbaguanine + Ammonia (R10002, EC 4.3.99.3). Catalysed by 7-carboxy-7-deazaguanine synthase: C427_1712.
7. 7-Carboxy-7-carbaguanine <=> 7-Cyano-7-carbaguanine. 2 ATP + Ammonia + 7-Carboxy-7-carbaguanine <=> 2 AMP + 2 Diphosphate + 7-Cyano-7-carbaguanine (R09978, EC 6.3.4.20). Catalysed by 7-cyano-7-deazaguanine synthase: C427_1711.
8. 7-Cyano-7-carbaguanine <=> 7-Aminomethyl-7-carbaguanine. 7-Aminomethyl-7-carbaguanine + 2 NADP+ <=> 7-Cyano-7-carbaguanine + 2 NADPH + 2 H+ (R07605, EC 1.7.1.13). Catalysed by 7-cyano-7-deazaguanine reductase: queF (C427_1662).

[Reaction sequence 73]
1. L-Glutamine <=> Carbamoyl phosphate. 2 ATP + L-Glutamine + HCO3- + H2O <=> 2 ADP + Orthophosphate + L-Glutamate + Carbamoyl phosphate (R00575, EC 6.3.5.5). Catalysed by carbamoyl-phosphate synthase large subunit: carB (C427_3152); carbamoyl-phosphate synthase small subunit: C427_3153.
2. Carbamoyl phosphate <=> N-Carbamoyl-L-aspartate. Carbamoyl phosphate + L-Aspartate <=> Orthophosphate + N-Carbamoyl-L-aspartate (R01397, EC 2.1.3.2). Catalysed by aspartate carbamoyltransferase catalytic subunit: C427_0437.
3. N-Carbamoyl-L-aspartate <=> (S)-Dihydroorotate. (S)-Dihydroorotate + H2O <=> N-Carbamoyl-L-aspartate (R01993, EC 3.5.2.3). Catalysed by dihydroorotase: C427_2264, C427_4884.
4. (S)-Dihydroorotate <=> Orotate. (S)-Dihydroorotate + Quinone <=> Orotate + Hydroquinone (R01868, EC 1.3.5.2). Catalysed by dihydroorotate dehydrogenase: C427_2923.
5. Orotate + 5-Phospho-alpha-D-ribose 1-diphosphate <=> Orotidine 5'-phosphate. Orotidine 5'-phosphate + Diphosphate <=> Orotate + 5-Phospho-alpha-D-ribose 1-diphosphate (R01870, EC 2.4.2.10). Catalysed by orotate phosphoribosyltransferase: pyrE (C427_5588).
6. Orotidine 5'-phosphate <=> UMP. Orotidine 5'-phosphate <=> UMP + CO2 (R00965, EC 4.1.1.23). Catalysed by orotidine-5'-phosphate decarboxylase: C427_2537.

[Reaction sequence 74 (genes listed for only part of it)]
1. Malonyl-[acyl-carrier protein] <=> Malonyl-[acp] methyl ester. Reaction R09543. No gene is listed for this step.
2. Malonyl-[acp] methyl ester <=> 3-Ketoglutaryl-[acp] methyl ester. Malonyl-[acp] methyl ester + Malonyl-[acyl-carrier protein] <=> 3-Ketoglutaryl-[acp] methyl ester + CO2 + Acyl-carrier protein (R10115, EC 2.3.1.179, 2.3.1.41). Catalysed by 3-oxoacyl-[acyl-carrier-protein] synthase I: C427_1386; 3-oxoacyl-[acyl-carrier-protein] synthase II: C427_2808.

Name of this pathway: Metabolic pathways - Paraglaciecola psychrophila
KEGG pathway gps01100
